One subsystem of 675806.3 (emmamglass/ProbioticsAndWomensHealth), a genome-scale metabolic model of Vibrio mimicus MB451: 3 reactions and 1 gene.
The model file names no subsystems; reactions are grouped by the subsystem or pathway that their identifiers have in BiGG, VMH, KEGG or MetaCyc, so a group may be only a fragment of its pathway.

1. (-)-Limonene,NADPH:oxygen oxidoreductase (6-hydroxylating), EC 1.14.13.48
   Limonene + NADPH + O2 + H+ -> (-)-trans-Carveol + H2O + NADP  (cytosol)
   Genes: ag:AAC25032

2. Carveol Dehydrogenase, EC 1.1.1.243
   NADP + (-)-trans-Carveol <-> Carvol + NADPH + H+  (cytosol)
   Genes: ag:AAC25032

3. (-)-Limonene,NADPH:oxygen oxidoreductase (7-hydroxylating), EC 1.14.13.49
   NADPH + O2 + H+ + Limonene -> Perillyl alcohol + H2O + NADP  (cytosol)
   Genes: ag:AAC25032

Subsystem: Monoterpenoid biosynthesis